Amino sugar and nucleotide sugar metabolism in Taylorella asinigenitalis 14/45
Subsystem of Path2Models BMID000000142579, a genome-scale metabolic model of Taylorella asinigenitalis 14/45. It holds 14 reactions and 10 genes.
The model assigns no subsystems; reactions are grouped by the KEGG pathway of their KEGG reaction, so a group may be only a fragment of its pathway. Arrows are two-way because the pipeline did not curate directions.

1. UTP:alpha-D-glucose-1-phosphate uridylyltransferase (MNXR37123_i), EC 2.7.7.9
   H(+) + diphosphate(3-) + UDP-D-glucose(2-) ⇌ H(+) + UTP (3-) + alpha-D-glucose 1-phosphate(2-)  (intracellular)
   Genes: KUM_0657

2. alpha-D-Glucose 1-phosphate 1,6-phosphomutase (MNXR34277_i), EC 5.4.2.10, 5.4.2.2, 5.4.2.5, 5.4.2.6, 5.4.2.8
   alpha-D-glucose 6-phosphate(2-) ⇌ alpha-D-glucose 1-phosphate(2-)  (intracellular)
   Genes: KUM_1283

3. UTP:N-acetyl-alpha-D-glucosamine-1-phosphate uridylyltransferase (MNXR5200_i), EC 2.7.7.23
   H(+) + diphosphate(3-) + UDP-N-acetyl-alpha-D-glucosamine(2-) ⇌ H(+) + UTP (3-) + N-acetyl-alpha-D-glucosamine 1-phosphate(2-)  (intracellular)
   Genes: KUM_1275

4. Acetyl-CoA:D-glucosamine-1-phosphate N-acetyltransferase (MNXR2417_i), EC 2.3.1.157
   H(+) + CoA + N-acetyl-alpha-D-glucosamine 1-phosphate(2-) ⇌ acetyl-CoA(4-) + alpha-D-glucosamine 1-phosphate(1-)  (intracellular)
   Genes: KUM_1275

5. D-Glucosamine 1-phosphate 1,6-phosphomutase (MNXR4183_i), EC 5.4.2.10, 5.4.2.2
   alpha-D-glucosamine 1-phosphate(1-) ⇌ 2-ammonio-2-deoxy-D-glucopyranose 6-phosphate(1-)  (intracellular)
   Genes: KUM_0684

6. L-glutamine:D-fructose-6-phosphate isomerase (deaminating) (MNXR37162_i), EC 2.6.1.16
   L-glutamine zwitterion + beta-D-fructofuranose 6-phosphate(2-) ⇌ 2-ammonio-2-deoxy-D-glucopyranose 6-phosphate(1-) + L-glutamate  (intracellular)
   Genes: KUM_1122

7. D-glucosamine-6-phosphate aminohydrolase (ketol isomerizing) (MNXR37125_i), EC 3.5.99.6
   H2O + 2-ammonio-2-deoxy-D-glucopyranose 6-phosphate(1-) ⇌ NH4(+) + beta-D-fructofuranose 6-phosphate(2-)  (intracellular)
   Genes: KUM_1122

8. alpha-D-Glucose 6-phosphate ketol-isomerase (MNXR35757_i), EC 5.3.1.9
   beta-D-fructofuranose 6-phosphate(2-) ⇌ alpha-D-glucose 6-phosphate(2-)  (intracellular)
   Genes: KUM_0656

9. D-mannose 6-phosphate 1,6-phosphomutase (MNXR4351_i), EC 5.4.2.8
   alpha-D-mannose 1-phosphate(2-) ⇌ D-mannopyranose 6-phosphate(2-)  (intracellular)
   Genes: KUM_1283

10. Phosphoenolpyruvate:UDP-N-acetyl-D-glucosamine 1-carboxyvinyl-transferase (MNXR55980_i), EC 2.5.1.7
   UDP-N-acetyl-alpha-D-glucosamine(2-) + phosphoenolpyruvate ⇌ UDP-N-acetyl-3-O-(1-carboxylatovinyl)-alpha-D-glucosamine + phosphate  (intracellular)
   Genes: KUM_1109

11. UDP-N-acetylmuramate:NADP+ oxidoreductase (MNXR56251_i), EC 1.1.1.158
   H(+) + NADH(2-) + UDP-N-acetyl-3-O-(1-carboxylatovinyl)-alpha-D-glucosamine ⇌ UDP-N-acetyl-alpha-D-muramate + NAD(+)  (intracellular)
   Genes: KUM_0697

12. R06894 (MNXR60312_i), EC 1.1.1.-
   H2O + 2 NAD(+) + UDP-N-acetyl-alpha-D-galactosamine ⇌ 2 H(+) + H(+) + 2 NADH(2-) + UDP-N-2-acetamido-2-deoxy-alpha-D-glucuronate  (intracellular)
   Genes: KUM_1284

13. UDP-N-acetylmuramate:NADP+ oxidoreductase (MNXR55988_i), EC 1.1.1.158
   H(+) + UDP-N-acetyl-3-O-(1-carboxylatovinyl)-alpha-D-glucosamine + NADPH ⇌ NADP(+) + UDP-N-acetyl-alpha-D-muramate  (intracellular)
   Genes: KUM_0697

14. chitobiose N-acetylglucosaminohydrolase (MNXR5635_i), EC 3.2.1.52
   N,N'-diacetylchitobiose + H2O ⇌ 2 N-acetyl-D-glucosamine  (intracellular)
   Genes: KUM_0008